EMBL GEMs Cloacibacillus evryensis DSM 19522: genome-scale metabolic model of Cloacibacillus evryensis DSM 19522
Built automatically with CarveMe from the RefSeq genome (Machado et al. 2018, PMID 30192979).

The model has 1456 reactions, 1071 metabolites and 713 genes. Metabolites by compartment: cytosol 788, periplasm 159, extracellular space 124.
The model file names no subsystems; reactions are grouped by the subsystem or pathway that their identifiers have in BiGG, VMH, KEGG or MetaCyc, so a group may be only a fragment of its pathway.

Subsystems (reactions, genes):
- Glycerophospholipid metabolism: 131, 14
- Exchange and demand reactions: 124, 0
- Cofactor and Prosthetic Group Biosynthesis: 102, 74
- Cell Envelope Biosynthesis: 100, 41
- Transport, Inner Membrane: 98, 52
- Nucleotide Salvage Pathway: 82, 53
- Alternate Carbon Metabolism: 74, 68
- Transport: 67, 76
- Membrane Lipid Metabolism: 50, 16
- Lipopolysaccharide Biosynthesis / Recycling: 46, 26
- Transport, Outer Membrane Porin: 44, 0
- Transport, extracellular: 38, 25
- Arginine and proline metabolism: 32, 28
- Inorganic Ion Transport and Metabolism: 25, 16
- Tyrosine, Tryptophan, and Phenylalanine Metabolism: 23, 30
- Purine and Pyrimidine Biosynthesis: 22, 24
- Glycolysis / Gluconeogenesis: 20, 29
- Reactions with no subsystem: 17, 20
- Valine, leucine, and isoleucine metabolism: 16, 16
- Amino acids and related molecules: 15, 12
- Histidine metabolism: 15, 17
- Methionine Metabolism: 14, 10
- Threonine and Lysine Metabolism: 14, 17
- Pyruvate metabolism: 12, 16
- Cysteine Metabolism: 11, 9
- Murein Recycling: 11, 7
- Transport, Outer Membrane: 10, 4
- Glycine and Serine Metabolism: 10, 14
- Pentose phosphate pathway: 10, 9
- Folate Metabolism: 10, 13
- Murein Biosynthesis: 9, 5
- Energy Metabolism: 8, 10
- Citric Acid Cycle: 7, 13
- Alanine and Aspartate Metabolism: 7, 12
- Carbohydrates and related molecules: 7, 3
- Lipids: 6, 3
- Methylglyoxal Metabolism: 6, 4
- Vitamins and Cofactor Biosynthesis: 6, 4
- Central Metabolism: 6, 12
- NAD Metabolism: 6, 4
- Butanoate metabolism: 5, 3
- Nitrogen metabolism: 5, 9
- Pyrimidine metabolism: 5, 5
- Aromatic Compound degradation: 4, 3
- 4 hydroxyphenylacetate catabolism: 4, 1
- Nucleotide Metabolism: 4, 4
- Valine, leucine and isoleucine degradation: 4, 2
- Glutamate metabolism: 4, 6
- Glycine, serine, alanine, and threonine metabolism: 4, 3
- Anaplerotic Reactions: 4, 4
- Amino Acid Metabolism: 4, 5
- Nucleotides and nucleic acids: 3, 5
- Tyrosine metabolism: 3, 1
- Fatty Acid Degradation: 3, 4
- Riboflavin metabolism: 3, 3
- Lysine biosynthesis: 3, 2
- Glycerolipid metabolism: 3, 3
- Fatty acid activation: 3, 3
- Fatty Acid Metabolism: 3, 0
- Phosphate and sulfur: 3, 0
- Glyoxylate and dicarboxylate metabolism: 3, 4
- Fatty acid synthesis: 3, 2
- PHAs Metabolism: 2, 0
- Redox Metabolism: 2, 1
- Tryptophan metabolism: 2, 5
- Purine metabolism: 2, 0
- Alanine, aspartate and glutamate metabolism: 2, 2
- Glycine, serine and threonine metabolism: 2, 5
- Oxidative Phosphorylation: 2, 3
- Folate biosynthesis: 2, 1
- Fructose and mannose metabolism: 2, 2
- Putative Transporters: 2, 2
- Glyoxylate Metabolism: 2, 1
- Nitrite metabolism: 2, 2
- Biomass and maintenance functions: 2, 2
- Sulfur metabolism: 2, 0
- Gluconeogenesis: 2, 1
- Respiration: 2, 1
- Pentose and glucuronate interconversions: 2, 0
- Aromatic Compounds Degradation, B Ketoadipate pathway: 1, 0
- Benzoate degradation: 1, 1
- Aminosugars metabolism: 1, 0
- Carbohydrate Metabolism: 1, 0
- Nucleotides: 1, 1
- Thiamine metabolism: 1, 1
- IMP Biosynthesis: 1, 1
- Stickland Reaction: 1, 1
- Alternate Carbon and Nitrogen source, Amines and Polyamines Metabolism: 1, 1
- Other Amino Acid Metabolism: 1, 1
- Secondary transporters: 1, 1
- Pyrimidine catabolism: 1, 1
- Wood Ljungadhl Pathway: 1, 1
- Membrane bioenergetics: 1, 0
- One carbon pool by folate: 1, 2
- Calvin cycle/Pentose phosphate pathway: 1, 1
- Terpenoid backbone biosynthesis: 1, 1
- Citrate cycle (TCA cycle): 1, 1
- Fatty acid elongation: 1, 2
- Starch and sucrose metabolism: 1, 1
- Photosynthesis: 1, 1
- 1 2 Propanediol Catabolism: 1, 0
- Nicotinate and nicotinamide metabolism: 1, 1
- Nitrate Reduction Pathway: 1, 0
- Photorespiration/Glyoxylate Degredation: 1, 1
- Aromatic Acid Breakdown: 1, 0
- TCA cycle: 1, 2
- SUCC transport: 1, 1
- Sulfur Cysteine and methionine metabolism: 1, 0
- ATP-driven transport: 1, 5
- Aminosugar metabolism: 1, 1

Biomass reaction Biomass reaction: 0.000215957 10-Formyltetrahydrofolate + 0.497466 L-Alanine + 0.000215957 S-Adenosyl-L-methionine + 0.286451 L-Arginine + 0.233442 L-Asparagine + 0.233442 L-Aspartate + 52.4155 ATP + 0.00504062 Calcium + 0.00504062 Chloride + 0.000557809 Coenzyme A + 9.68419e-05 Co2+ + 0.129292 CTP + 0.000686609 Cu2+ + 0.0886878 L-Cysteine + 0.0253397 DATP + 0.0261638 DCTP + 0.0261638 DGTP + 0.0253397 DTTP + 0.000215957 Flavin adenine dinucleotide oxidized + 0.00650293 Fe2+ + 0.00756142 Fe3+ + 0.254849 L-Glutamine + 0.254849 L-Glutamate + 0.59329 Glycine + 0.208303 GTP + 47.0666 H2O + 0.0917461 L-Histidine + 0.281354 L-Isoleucine + 0.189029 Potassium + 0.436303 L-Leucine + 0.332324 L-Lysine + 0.148832 L-Methionine + 0.00840103 Magnesium + 0.000215957 5,10-Methylenetetrahydrofolate + 0.000669178 Mn2+ + 9.68419e-05 Menaquinol 8 + 0.00177318 Nicotinamide adenine dinucleotide + 0.000432883 Nicotinamide adenine dinucleotide phosphate + 0.179414 L-Phenylalanine + 0.214074 L-Proline + 0.000215957 Pyridoxal 5'-phosphate + 0.000215957 Riboflavin + 0.208977 L-Serine + 0.004201 Sulfate + 0.000215957 5,6,7,8-Tetrahydrofolate + 0.000215957 Thiamine diphosphate + 0.245675 L-Threonine + 0.0550478 L-Tryptophan + 0.133541 L-Tyrosine + 0.0968419 Undecaprenyl-diphospho-N-acetylmuramoyl-(N-acetylglucosamine)-L-ala-D-glu-meso-2,6-diaminopimeloyl-D-ala-D-ala + 0.139553 UTP + 0.409798 L-Valine + 0.000330231 Zinc => 52.2462 ADP + 52.2462 H+ + 52.242 Phosphate + 0.749462 Diphosphate